# Cardiolipin Biosynthesis CL(22:6(4Z,7Z,10Z,13Z,16Z,19Z)/22:6(4Z,7Z,10Z,13Z,16Z,19Z)/18:1(9Z)/20:4(5Z,8Z,11Z,14Z)) (SMP0287953)

Organism: Homo sapiens
Category: Metabolite Pathway / Metabolic

## Description
Cardiolipin (CL) is an important component of the inner mitochondrial membrane where it constitutes about 20% of the total lipid composition. It is essential for the optimal function of numerous enzymes that are involved in mitochondrial energy metabolism (Wikipedia). Cardiolipin biosynthesis occurs mainly in the mitochondria, but there also exists an alternative synthesis route for CDP-diacylglycerol that takes place in the endoplasmic reticulum. This second route may supplement this pathway. All membrane-localized enzymes are coloured dark green in the image. First, dihydroxyacetone phosphate (or glycerone phosphate) from glycolysis is used by the cytosolic enzyme glycerol-3-phosphate dehydrogenase [NAD(+)] to synthesize sn-glycerol 3-phosphate. Second, the mitochondrial outer membrane enzyme glycerol-3-phosphate acyltransferase esterifies an acyl-group to the sn-1 position of sn-glycerol 3-phosphate to form 1-acyl-sn-glycerol 3-phosphate (lysophosphatidic acid or LPA). Third, the enzyme 1-acyl-sn-glycerol-3-phosphate acyltransferase converts LPA into phosphatidic acid (PA or 1,2-diacyl-sn-glycerol 3-phosphate) by esterifying an acyl-group to the sn-2 position of the glycerol backbone. PA is then transferred to the inner mitochondrial membrane to continue cardiolipin synthesis. Fourth, magnesium-dependent phosphatidate cytidylyltransferase catalyzes the conversion of PA into CDP-diacylglycerol. Fifth, CDP-diacylglycerol--glycerol-3-phosphate 3-phosphatidyltransferase synthesizes phosphatidylglycerophosphate (PGP). Sixth, phosphatidylglycerophosphatase and protein-tyrosine phosphatase dephosphorylates PGP to form phosphatidylglycerol (PG). Last, cardiolipin synthase catalyzes the synthesis of cardiolipin by transferring a phosphatidyl group from a second CDP-diacylglycerol to PG. It requires a divalent metal cation cofactor.

## Reactions among these elements
1. Dihydroxyacetone phosphate + NADH => Glycerol 3-phosphate + NAD; catalyst: Glycerol-3-phosphate dehydrogenase [NAD(+)], cytoplasmic (GPD1)
2. Docosahexaenoyl-CoA + Glycerol 3-phosphate => Coenzyme A + LysoPA(22:6(4Z,7Z,10Z,13Z,16Z,19Z)/0:0); catalyst: Glycerol-3-phosphate acyltransferase (GPAM)
3. LysoPA(22:6(4Z,7Z,10Z,13Z,16Z,19Z)/0:0) + Docosahexaenoyl-CoA => PA(22:6(4Z,7Z,10Z,13Z,16Z,19Z)/22:6(4Z,7Z,10Z,13Z,16Z,19Z)) + Coenzyme A; catalyst: 1-Acyl-sn-glycerol-3-phosphate acyltransferase epsilon (AGPAT5)
4. Cytidine triphosphate + PA(22:6(4Z,7Z,10Z,13Z,16Z,19Z)/22:6(4Z,7Z,10Z,13Z,16Z,19Z)) => Pyrophosphate + CDP-DG(22:6(4Z,7Z,10Z,13Z,16Z,19Z)/22:6(4Z,7Z,10Z,13Z,16Z,19Z)); catalyst: Phosphatidate cytidylyltransferase 2 (CDS2)
5. CDP-DG(22:6(4Z,7Z,10Z,13Z,16Z,19Z)/22:6(4Z,7Z,10Z,13Z,16Z,19Z)) + Glycerol 3-phosphate => PGP(22:6(4Z,7Z,10Z,13Z,16Z,19Z)/22:6(4Z,7Z,10Z,13Z,16Z,19Z)) + Cytidine monophosphate; catalyst: CDP-diacylglycerol--glycerol-3-phosphate 3-phosphatidyltransferase, mitochondrial (PGS1)

## Proteins
Glycerol-3-phosphate dehydrogenase [NAD(+)], cytoplasmic (GPD1, P21695); 1-Acyl-sn-glycerol-3-phosphate acyltransferase epsilon (AGPAT5, Q9NUQ2); Phosphatidate cytidylyltransferase 2 (CDS2, O95674); CDP-diacylglycerol--glycerol-3-phosphate 3-phosphatidyltransferase, mitochondrial (PGS1, Q32NB8); Phosphatidylglycerophosphatase and protein-tyrosine phosphatase 1 (PTPMT1, Q8WUK0); Cardiolipin synthase (CRLS1, Q9UJA2); Glycerol-3-phosphate acyltransferase

## Genes in the diagram
GPAM

## Metabolites
CDP-DG(18:1(9Z)/20:4(5Z,8Z,11Z,14Z)); CDP-DG(22:6(4Z,7Z,10Z,13Z,16Z,19Z)/22:6(4Z,7Z,10Z,13Z,16Z,19Z)); Coenzyme A; Cytidine monophosphate; Cytidine triphosphate; Dihydroxyacetone phosphate; Docosahexaenoyl-CoA; Glycerol 3-phosphate; Hydrogen Ion; LysoPA(22:6(4Z,7Z,10Z,13Z,16Z,19Z)/0:0); NAD; NADH; PA(22:6(4Z,7Z,10Z,13Z,16Z,19Z)/22:6(4Z,7Z,10Z,13Z,16Z,19Z)); PG(16:0/16:0); PGP(22:6(4Z,7Z,10Z,13Z,16Z,19Z)/22:6(4Z,7Z,10Z,13Z,16Z,19Z)); Phosphate; Pyrophosphate; Water

## References
PMID 16678169, PMID 21173190, PMID 22409430, PMID 18238778, PMID 16460752, PMID 24549054, PMID 7772607, PMID 14702039, PMID 17974005